Chloroalkane and chloroalkene degradation in Holdemania filiformis
Subsystem of 61171.3 (emmamglass/ProbioticsAndWomensHealth), a genome-scale metabolic model of Holdemania filiformis. It holds 7 reactions and 7 genes.
The model file names no subsystems; reactions are grouped by the subsystem or pathway that their identifiers have in BiGG, VMH, KEGG or MetaCyc, so a group may be only a fragment of its pathway.
Identifiers like chd:Calhy_2145 are KEGG genes, often of other species, which seem to stand in for this genome's matching genes.

1. Reduced Ferredoxin:Acetylene Oxidoreductase (Atp-Hydrolysing) (rxn06926_c), EC 1.18.6.1
   Ethyne + H2O + ATP + H+ + Reducedferredoxin <-> Ethylene + ADP + Phosphate + Oxidizedferredoxin  (cytosol)
   Genes: chd:Calhy_2145 or mthr:MSTHT_0087

2. Chloroacetaldehyde:NAD+ oxidoreductase (rxn03598_c), EC 1.2.1.-, 1.2.1.3
   2-Chloroethanal + H2O + NAD <-> Chloroacetic acid + NADH + 2 H+  (cytosol)
   Genes: bhan:CGC63_11095

3. cis-1,3-Dichloropropene chlorohydrolase (rxn03669_c), EC 3.8.1.5
   cis-1,3-Dichloropropene + H2O <-> H+ + Cl- + cis-3-Chloro-2-propene-1-ol  (cytosol)
   Genes: dia:Dtpsy_1592 or capr:EQM14_03060

4. 1,2-Dichloroethane halidohydrolase (rxn03596_c), EC 3.8.1.5
   Dutch liquid + H2O <-> 2-Chloroethanol + H+ + Cl-  (cytosol)
   Genes: dia:Dtpsy_1592 or capr:EQM14_03060

5. trans-1,3-Dichloropropene chlorohydrolase (rxn03668_c), EC 3.8.1.5
   trans-1,3-Dichloropropene + H2O <-> trans-3-Chloro-2-propene-1-ol + H+ + Cl-  (cytosol)
   Genes: dia:Dtpsy_1592 or capr:EQM14_03060

6. cis-3-Chloro-2-propene-1-ol:NAD+ oxidoreductase (rxn14089_c), EC 1.1.1.1
   cis-3-Chloro-2-propene-1-ol + NAD <-> NADH + H+ + cis-3-Chloroallyl aldehyde  (cytosol)
   Genes: pman:OU5_6043 or clo:HMPREF0868_0538

7. rxn06890 (rxn06890_c), EC 1.2.1.3
   cis-3-Chloroallyl aldehyde + H2O -> cis-3-Chloroacrylic acid + 3 H+  (cytosol)
   Genes: bhan:CGC63_11095